KBase model GCF_000828475.1, a genome-scale metabolic model of Methyloceanibacter caenitepidi: subsystems with one or two reactions
The model file names no subsystems; reactions are grouped by the subsystem or pathway that their identifiers have in BiGG, VMH, KEGG or MetaCyc, so a group may be only a fragment of its pathway.

1. Isochorismate pyruvate-hydrolase, EC 3.3.2.1
   H2O + Isochorismate -> Pyruvate + 2,3-Dihydroxy-2,3-dihydrobenzoate  (cytosol)
   Genes: GL4_RS11310 and GL4_RS01855 and GL4_RS12595
Subsystem: Biosynthesis of siderophore group nonribosomal peptides

1. (S)-3-Hydroxybutanoyl-CoA:NADP+ oxidoreductase, EC 1.1.1.157
   NADP + (S)-3-Hydroxybutyryl-CoA <-> NADPH + H+ + Acetoacetyl-CoA  (cytosol)
   Genes: GL4_RS16130
2. 4-oxalocrotonate tautomerase, EC 5.3.2.-, 5.3.2.6
   2-Hydroxymuconate -> 4-Oxalocrotonate  (cytosol)
   Genes: GL4_RS14835
Subsystem: Benzoate degradation

1. Sulfate adenyltransferase
   H2O + ATP + GTP + Sulfate <-> Phosphate + PPi + GDP + H+ + APS  (cytosol)
   Genes: GL4_RS04305 and GL4_RS04300 and GL4_RS11930 and GL4_RS11935 and GL4_RS09880
2. O3-acetyl-L-serine:thiosulfate 2-amino-2-carboxyethyltransferase (reducing, L-cysteine-forming), EC 2.5.1.47, 2.5.1.49
   H2S2O3 + O-Acetyl-L-serine + trdrd -> Acetate + H+ + Sulfite + L-Cysteine + trdox  (cytosol)
   Genes: GL4_RS11800 and GL4_RS09975
Subsystem: Cysteine Metabolism

1. UTP:alpha-D-glucose-1-phosphate uridylyltransferase, EC 2.7.7.9
   UTP + Glucose-1-phosphate <-> PPi + UDP-glucose  (cytosol)
   Genes: GL4_RS15185
2. UDP-glucose:NAD+ 6-oxidoreductase, EC 1.1.1.22
   H2O + 2 NAD + UDP-glucose <-> 2 NADH + 3 H+ + UDPglucuronate  (cytosol)
   Genes: GL4_RS04415
Subsystem: Pentose and glucuronate interconversions

1. D-arabinose-5-phosphate aldose-ketose-isomerase, EC 5.3.1.13
   D-Arabinose5-phosphate <-> D-Ribulose5-phosphate  (cytosol)
   Genes: GL4_RS15200
Subsystem: superpathway of (Kdo)2-lipid A biosynthesis

1. diphosphate phosphohydrolase, EC 3.6.1.1
   H2O + PPi -> 2 Phosphate + H+  (cytosol)
   Genes: GL4_RS06530
Subsystem: (aminomethyl)phosphonate degradation

1. ATP:acetate phosphotransferase, EC 2.7.2.1, 2.7.2.15
   ATP + Acetate <-> ADP + Acetylphosphate  (cytosol)
   Genes: GL4_RS01875
2. acetyl-CoA:phosphate acetyltransferase, EC 2.3.1.8
   Phosphate + Acetyl-CoA <-> CoA + Acetylphosphate  (cytosol)
   Genes: GL4_RS01880
Subsystem: Taurine and hypotaurine metabolism

1. H2Ot5
   H2O [cytosol] -> H2O [extracellular space]
2. GLUt2
   L-Glutamate [extracellular space] + H+ [extracellular space] <-> L-Glutamate [cytosol] + H+ [cytosol]
   Genes: GL4_RS07400
Subsystem: Transport, Vacuolar

1. 1D-myo-Inositol 1-phosphate phosphohydrolase, EC 3.1.3.25
   H2O + Inositol 1-phosphate -> Phosphate + L-Inositol  (cytosol)
   Genes: GL4_RS04695 and GL4_RS14670
2. 1D-myo-Inositol 4-phosphate phosphohydrolase, EC 3.1.3.25
   H2O + Inositol 4-phosphate -> Phosphate + L-Inositol  (cytosol)
   Genes: GL4_RS04695 and GL4_RS14670
Subsystem: Inositol phosphate metabolism

1. dihydroorotic acid (menaquinone-8), EC 1.3.3.1
   S-Dihydroorotate + Menaquinone 8 -> Orotate + Menaquinol 8  (cytosol)
   Genes: GL4_RS04210
Subsystem: Purine and Pyrimidine Biosynthesis

1. rxn04713, EC 2.8.3.-
   Succinyl-CoA + Naphthyl-2-methyl-succinic acid <-> Succinate + Naphthyl-2-methyl-succinyl-CoA  (cytosol)
   Genes: GL4_RS06370 and GL4_RS00915 and GL4_RS06375
Subsystem: Naphthalene degradation

1. UDP-N-acetyl-D-mannosamine:N-acetyl-beta-D-glucosaminyldiphosphoundecaprenol beta-1,4-N-acetylmannosaminyltransferase, EC 2.4.1.187
   UDP-N-acetyl-D-mannosamine + Undecaprenyl diphospho N-acetyl-glucosamine <-> UDP + N-Acetyl-beta-D-mannosaminyl-1,4-N-acetyl-D- glucosaminyldiphosphoundecaprenol  (cytosol)
   Genes: GL4_RS00985
Subsystem: poly(ribitol phosphate) wall teichoic acid biosynthesis I (B. subtilis)

1. (5-Glutamyl)-peptide:amino-acid 5-glutamyltransferase, EC 2.3.2.2
   L-Glutamate + L-3-Cyanoalanine <-> H2O + gamma-Glutamyl-beta-cyanoalanine  (cytosol)
   Genes: GL4_RS02845 and GL4_RS15285
Subsystem: Cyanoamino acid metabolism

1. Precorrin 3A + Oxygen <=> Precorrin 3B
   0.5 O2 + H+ + Precorrin 3A <-> Precorrin 3B  (cytosol)
   Genes: GL4_RS01975
Subsystem: Vitamin B12 metabolism

1. 2,5-Dihydro-5-oxofuran-2-acetate lyase (decyclizing), EC 5.5.1.1
   Muconolactone <-> H+ + cis,cis-Muconate  (cytosol)
   Genes: GL4_RS08020
Subsystem: catechol degradation to beta-ketoadipate

1. acyl-CoA:sn-glycerol-3-phosphate 1-O-acyltransferase, EC 2.3.1.15
   Glycerol-3-phosphate + strcoa -> CoA + 1-octadecanoyl-sn-glycerol 3-phosphate  (cytosol)
   Genes: GL4_RS10740 and GL4_RS09590
Subsystem: superpathway of phospholipid biosynthesis I (bacteria)

1. Sedoheptulose 1,7-bisphosphate D-glyceraldehyde-3-phosphate-lyase, EC 4.1.2.-, 4.1.2.13
   Sedoheptulose 1,7-bisphosphate <-> Glycerone-phosphate + D-Erythrose4-phosphate  (cytosol)
   Genes: GL4_RS13385
2. D-Fructose 6-phosphate:D-glyceraldehyde-3-phosphate glycolaldehyde transferase, EC 2.2.1.1
   D-fructose-6-phosphate + Glyceraldehyde3-phosphate <-> D-Xylulose5-phosphate + D-Erythrose4-phosphate  (cytosol)
   Genes: GL4_RS07955 and GL4_RS06490
Subsystem: Carbon fixation in photosynthetic organisms

1. Undecaprenyl-diphospho-N-acetylmuramoyl-(N-acetylglucosamine)-, EC 6.3.1.2
   ATP + NH3 + Undecaprenyl-diphospho-N-acetylmuramoyl-(N-acetylglucosamine)-L-alanyl-D-glutamyl-L-lysyl-D-alanyl-D-alanine -> ADP + Phosphate + H+ + Undecaprenyl-diphospho-N-acetylmuramoyl-(N-acetylglucosamine)-L-alanyl-D-glutaminyl-L-lysyl-D-alanyl-D-alanine  (cytosol)
   Genes: GL4_RS03845 and GL4_RS12835 and GL4_RS13495 and GL4_RS03855 and GL4_RS08545 and GL4_RS03870
Subsystem: Peptidoglycan Metabolism

1. Superoxide:superoxide oxidoreductase, EC 1.15.1.1
   2 H+ + 2 O2- -> O2 + H2O2  (cytosol)
   Genes: GL4_RS12600 or GL4_RS00475
Subsystem: superoxide radicals degradation

1. GTP 7,8-8,9-dihydrolase, EC 3.5.4.16
   H2O + GTP -> Formate + H+ + 7,8-Dihydroneopterin 3'-triphosphate  (cytosol)
   Genes: GL4_RS11525
2. 1,4-dihydroxy-2-naphthoate octaprenyltransferase, EC 2.5.1.74
   1-4-Dihydroxy-2-naphthoate + Farnesylfarnesylgeraniol -> CO2 + PPi + 2-Demethylmenaquinol 8  (cytosol)
Subsystem: superpathway of chorismate metabolism

1. 6-Amino-2-oxohexanoate cyclation
   2-Oxo-6-aminocaproate -> H2O + H+ + delta1-Piperideine-2-carboxylate  (cytosol)
2. Butanoyl-CoA:(acceptor) 2,3-oxidoreductase, EC 1.3.1.44, 1.3.8.1
   NADH + H+ + Crotonyl-CoA -> NAD + Butyryl-CoA  (cytosol)
   Genes: GL4_RS08300
Subsystem: Lysine degradation

1. Butanoyl-CoA:acetate CoA-transferase, EC 2.8.3.8
   Acetate + Butyryl-CoA <-> Acetyl-CoA + Butyrate  (cytosol)
   Genes: GL4_RS06370 and GL4_RS00915 and GL4_RS06375
2. Acetoacetate:CoA ligase (AMP-forming), EC 6.2.1.16
   ATP + CoA + Acetoacetate -> PPi + AMP + H+ + Acetoacetyl-CoA  (cytosol)
   Genes: GL4_RS02330 and GL4_RS08320
Subsystem: Butanoate metabolism

1. UDPglucose 4-epimerase, EC 5.1.3.2
   UDP-glucose <-> UDP-galactose  (cytosol)
   Genes: GL4_RS13410 and GL4_RS04495 and GL4_RS16220 and GL4_RS15180 and GL4_RS01255 and GL4_RS01050
Subsystem: Galactose metabolism

1. fumarate reductase, EC 1.3.99.1
   Fumarate + Menaquinol 8 <-> Succinate + Menaquinone 8  (cytosol)
   Genes: GL4_RS00490 or (GL4_RS00485 and GL4_RS00480) or (GL4_RS00495 and GL4_RS00490)
2. fumarate reductase, EC 1.3.99.1
   Fumarate + 2-Demethylmenaquinol 8 <-> Succinate + 2-Demethylmenaquinone 8  (cytosol)
   Genes: GL4_RS00490 or (GL4_RS00485 and GL4_RS00480) or (GL4_RS00495 and GL4_RS00490)
Subsystem: Citric Acid Cycle

1. NADH dehydrogenase (ubiquinone-8 & 3.5 protons), EC 1.6.5.3
   NADH [cytosol] + 4.5 H+ [cytosol] + Ubiquinone-8 [cytosol] <-> NAD [cytosol] + 3.5 H+ [extracellular space] + Ubiquinol-8 [cytosol]
   Genes: GL4_RS10090 and GL4_RS10040 and GL4_RS10080 and GL4_RS10060 and GL4_RS10020 and GL4_RS10025 and GL4_RS10050 and GL4_RS10070 and GL4_RS15050 and GL4_RS10045 and GL4_RS10075 and GL4_RS10055 and GL4_RS10065 and GL4_RS10030 and GL4_RS10085
Subsystem: Oxidoreduction of electron transfer metabolites

1. Farnesyl diphosphate:Isopentenyl diphosphate farnesyl cistransferase, EC 2.5.1.-
   Isopentenyldiphosphate + Farnesyldiphosphate -> PPi + H+ + trans,trans,cis-Geranylgeranyl diphosphate  (cytosol)
   Genes: GL4_RS10155
Subsystem: rubber biosynthesis

1. (S)-3-hydroxyacyl-CoA:NAD+ oxidoreductase, EC 1.1.1.157, 1.1.1.35
   NAD + 4 H+ + (3S)-3-Hydroxyadipyl-CoA <-> NADH + 3-Oxoadipyl-CoA  (cytosol)
   Genes: GL4_RS08305
2. L-Phenylalanine:2-oxoglutarate aminotransferase, EC 2.6.1.1, 2.6.1.5, 2.6.1.57
   2-Oxoglutarate + L-Phenylalanine <-> L-Glutamate + Phenylpyruvate  (cytosol)
   Genes: GL4_RS00110
Subsystem: Phenylalanine metabolism

1. rxn11040, EC 1.1.1.343, 1.1.1.44
   NAD + 6-Phospho-D-gluconate <-> NADH + CO2 + D-Ribulose5-phosphate  (cytosol)
   Genes: GL4_RS06485
Subsystem: heterolactic fermentation

1. F(1)-ATPase, EC 3.6.3.14, 7.1.2.2
   ADP [cytosol] + Phosphate [cytosol] + 4 H+ [extracellular space] <-> H2O [cytosol] + ATP [cytosol] + 3 H+ [cytosol]
   Genes: GL4_RS00560 and GL4_RS00575 and GL4_RS00565 and GL4_RS00555 and GL4_RS00570
Subsystem: ATP biosynthesis

1. S-adenosyl-L-methionine:uroporphyrinogen-III C-methyltransferase, EC 2.1.1.107
   S-Adenosyl-L-methionine + UroporphyrinogenIII <-> S-Adenosyl-homocysteine + H+ + Precorrin 1  (cytosol)
   Genes: GL4_RS02975
2. S-adenosyl-L-methionine:precorrin-1 C-methyltransferase, EC 2.1.1.107
   S-Adenosyl-L-methionine + Precorrin 1 <-> S-Adenosyl-homocysteine + Precorrin 2  (cytosol)
   Genes: GL4_RS02975
Subsystem: adenosylcobalamin biosynthesis II (aerobic)

1. dihydronicotinamide adenine dinucleotide-coenzyme Q reductase, EC 1.6.5.2, 1.6.5.3, 1.6.5.9
   NADH + H+ + Ubiquinone-8 -> NAD + Ubiquinol-8  (cytosol)
   Genes: GL4_RS02875 or GL4_RS09890
2. fumarate reductase complex (i.e. FRD, involved in anaerobic respiration, repressed in aerobic respiration), EC 1.3.5.1, 1.3.99.1
   Succinate + Ubiquinone-8 <-> Fumarate + Ubiquinol-8  (cytosol)
   Genes: GL4_RS00490 or (GL4_RS00485 and GL4_RS00480) or (GL4_RS00495 and GL4_RS00490)
Subsystem: aerobic respiration I (cytochrome c)

1. (R)-3-Hydroxybutanoate:NAD+ oxidoreductase, EC 1.1.1.30
   NAD + (R)-3-Hydroxybutanoate <-> NADH + H+ + Acetoacetate  (cytosol)
   Genes: GL4_RS16095
Subsystem: Synthesis and degradation of ketone bodies

1. UDP-N-acetyl-D-glucosamine:undecaprenyl-phosphate N-acetyl-D-glucosamine phosphotransferase, EC 2.7.8.33
   UDP-N-acetylglucosamine + Undecaprenylphosphate <-> UMP + Undecaprenyl diphospho N-acetyl-glucosamine  (cytosol)
   Genes: GL4_RS04500
Subsystem: enterobacterial common antigen biosynthesis

1. S-methylmethionine homocysteine transmethylase, EC 2.1.1.10
   Homocysteine + S-Methyl-L-methionine <-> 2 L-Methionine + H+  (cytosol)
   Genes: GL4_RS14350
Subsystem: L-methionine salvage from L-homocysteine

1. acyl-coenzyme A ligase, EC 6.2.1.3
   ATP + CoA + ocdca -> PPi + AMP + H+ + strcoa  (cytosol)
   Genes: GL4_RS02330 and GL4_RS08320
2. acyl-coenzyme A ligase, EC 6.2.1.3
   ATP + CoA + Myristic acid -> PPi + AMP + H+ + Myristoyl-CoA  (cytosol)
   Genes: GL4_RS02330 and GL4_RS08320
Subsystem: long-chain fatty acid activation

1. O-Succinyl-L-homoserine succinate-lyase (adding cysteine), EC 2.5.1.48
   Succinate + H+ + Cystathionine <-> L-Cysteine + O-Succinyl-L-homoserine  (cytosol)
   Genes: GL4_RS05520
Subsystem: Methionine and cysteine metabolism

1. 3-Hydroxy-2-methylpropanoate:NAD+ oxidoreductase, EC 1.1.1.31
   NAD + 3-Hydroxyisobutyrate <-> NADH + H+ + 3-Oxo-2-methylpropanoate  (cytosol)
   Genes: GL4_RS08305
2. 3-isopropylmalate dehydrogenase
   NAD + 2-Isopropylmalate -> NADH + CO2 + 4MOP  (cytosol)
Subsystem: Valine, leucine, and isoleucine metabolism

1. Succinate:(acceptor) oxidoreductase, EC 1.3.99.1
   Fumarate + FADH2 -> FAD + Succinate + H+  (cytosol)
   Genes: GL4_RS00480 or GL4_RS00485 or (GL4_RS00495 and GL4_RS00490)
Subsystem: Carbon fixation pathways in prokaryotes

1. 2-Oxoglutarate dehydrogenase complex, EC 1.2.1.M9, 1.2.4.2, 1.8.1.4
   NAD + CoA + 2-Oxoglutarate <-> NADH + CO2 + Succinyl-CoA  (cytosol)
   Genes: GL4_RS00530 or GL4_RS00540 or GL4_RS00535
Subsystem: superpathway of cytosolic glycolysis (plants), pyruvate dehydrogenase and TCA cycle

1. UDPglucose:D-glucose-6-phosphate 1-alpha-D-glucosyltransferase, EC 2.4.1.15
   UDP-glucose + D-glucose-6-phosphate <-> UDP + Trehalose 6-phosphate  (cytosol)
   Genes: GL4_RS13330
Subsystem: trehalose biosynthesis I

1. adenylate kinase (Inorganic triphosphate)
   AMP + Triphosphate <-> ADP + PPi  (cytosol)
   Genes: GL4_RS11070
Subsystem: Nucleotide Metabolism

1. arsenite transporter via uniport
   Arsenite [cytosol] <-> Arsenite [extracellular space]
   Genes: GL4_RS10995
Subsystem: arsenic detoxification (mammals)

1. 4-Nitrophenyl phosphate phosphohydrolase, EC 3.1.3.1, 3.1.3.2, 3.1.3.41
   H2O + 4-Nitrophenyl phosphate -> Phosphate + PNP  (cytosol)
   Genes: GL4_RS06145
Subsystem: Aminobenzoate degradation

1. (S)-dihydroorotate:quinone oxidoreductase, EC 1.3.3.1, 1.3.5.2
   S-Dihydroorotate + Ubiquinone-8 -> Orotate + Ubiquinol-8  (cytosol)
   Genes: GL4_RS04210
Subsystem: superpathway of histidine, purine, and pyrimidine biosynthesis

1. Potassium uptake, EC 1.A.1.-.-
   K+ [extracellular space] <-> K+ [cytosol]
   Genes: GL4_RS10925 and GL4_RS16460
Subsystem: Transport, Outer Membrane Porin

1. D-glucose-6-phosphate:NADP+ 1-oxidoreductase, EC 1.1.1.363, 1.1.1.49
   NADP + D-glucose-6-phosphate <-> NADPH + H+ + 6-phospho-D-glucono-1-5-lactone  (cytosol)
   Genes: GL4_RS06480
Subsystem: pentose phosphate pathway (oxidative branch) I

1. fatty-acid--CoA ligase (octadecenoate)
   ATP + CoA + octadecenoate -> PPi + AMP + Octadecenoyl-CoA  (cytosol)
   Genes: GL4_RS02330 and GL4_RS08320
Subsystem: Fatty acid activation

1. trans-hexaprenyltranstransferase, EC 2.5.1.-, 2.5.1.30
   Isopentenyldiphosphate + all-trans-Hexaprenyl diphosphate -> PPi + H+ + all-trans-Heptaprenyl diphosphate  (cytosol)
Subsystem: Teichoic acid biosynthesis

1. diaminopimelate dehydrogenase
   NADPH + NH3 + 2 H+ + tetrahydrodipicolinate -> NADP + meso-2,6-Diaminopimelate  (cytosol)
Subsystem: Threonine and Lysine Metabolism

1. 4-methyl-2-oxopentanoate:NAD+ oxidoreductase (CoA-mehtylpropanoylating), EC 1.2.1.25
   NAD + CoA + 4MOP -> NADH + CO2 + Isovaleryl-CoA  (cytosol)
Subsystem: L-leucine degradation I

1. 4-Hydroxybenzaldehyde:NADP+ oxidoreductase, EC 1.2.1.7
   H2O + NADP + p-Hydroxybenzaldehyde -> NADPH + 2 H+ + 4-Hydroxybenzoate  (cytosol)
Subsystem: Toluene degradation

1. heptosyltransferase I (LPS core synthesis), EC 2.4.-.-
   3 H+ + kdo2-lipid a + ADP-L-glycero-D-manno-heptose -> ADP + heptosyl-kdo2-lipidA  (cytosol)
2. heptosyltransferase II (LPS core synthesis), EC 2.-.-.-
   ADP-L-glycero-D-manno-heptose + heptosyl-kdo2-lipidA -> ADP + heptosyl-heptosyl-kdo2-lipidA  (cytosol)
Subsystem: Lipid A-core biosynthesis (E. coli K-12)

1. b-ketoacyl synthetase (n-C18:1)
   15 NADPH + Acetyl-CoA + 22 H+ + 8 Malonyl-CoA -> 7 H2O + 15 NADP + 9 CoA + 8 CO2 + octadecenoate  (cytosol)
Subsystem: Fatty acid synthesis

1. b-ketoacyl synthetase (n-C14:0)
   12 NADPH + Acetyl-CoA + 17 H+ + 6 Malonyl-CoA -> 5 H2O + 12 NADP + 7 CoA + 6 CO2 + Myristic acid  (cytosol)
Subsystem: Lipids

1. L-Aspartate-4-semialdehyde hydro-lyase (adding pyruvate and cyclizing), EC 4.2.1.52
   Pyruvate + L-Aspartate4-semialdehyde -> 2 H2O + H+ + Dihydrodipicolinate  (cytosol)
Subsystem: L-lysine biosynthesis I

1. calcium transport in/out via proton antiporter, EC 2.A.19.-.-
   Ca2+ [extracellular space] + H+ [cytosol] -> Ca2+ [cytosol] + H+ [extracellular space]
Subsystem: Transport, extracellular